Pathway: Thiamine metabolism - Rhizobium leguminosarum bv. trifolii WSM1689
KEGG pathway rlb00730
Organism: Rhizobium leguminosarum bv. trifolii WSM1689 (Prokaryotes > Bacteria > Alphaproteobacteria > Rhizobium)
Genes are placed on KEGG's reference pathway by orthology. The organism may not use every step.
Class: Metabolism > Metabolism of cofactors and vitamins

[Thiamine salvage pathway, HMP/HET => TMP (module M00899, complete in this genome)]
Step 1: 5-(2-Hydroxyethyl)-4-methylthiazole => 4-Methyl-5-(2-phosphooxyethyl)thiazole. ATP + 5-(2-Hydroxyethyl)-4-methylthiazole <=> ADP + 4-Methyl-5-(2-phosphooxyethyl)thiazole (R04448, EC 2.7.1.50). Catalysed by hydroxyethylthiazole kinase: RLEG3_04840.
Step 2: New starting compound: 4-Amino-5-hydroxymethyl-2-methylpyrimidine => 4-Amino-2-methyl-5-(phosphooxymethyl)pyrimidine. ATP + 4-Amino-5-hydroxymethyl-2-methylpyrimidine <=> ADP + 4-Amino-2-methyl-5-(phosphooxymethyl)pyrimidine (R03471, EC 2.7.1.49). Catalysed by hydroxymethylpyrimidine/phosphomethylpyrimidine kinase: RLEG3_04830.
Step 3: 4-Amino-2-methyl-5-(phosphooxymethyl)pyrimidine => 4-Amino-5-hydroxymethyl-2-methylpyrimidine diphosphate. ATP + 4-Amino-2-methyl-5-(phosphooxymethyl)pyrimidine <=> ADP + 4-Amino-5-hydroxymethyl-2-methylpyrimidine diphosphate (R04509, EC 2.7.4.7). Catalysed by hydroxymethylpyrimidine/phosphomethylpyrimidine kinase: RLEG3_04830.
Step 4: 4-Amino-5-hydroxymethyl-2-methylpyrimidine diphosphate + 4-Methyl-5-(2-phosphooxyethyl)thiazole => Thiamin monophosphate. 4-Amino-5-hydroxymethyl-2-methylpyrimidine diphosphate + 4-Methyl-5-(2-phosphooxyethyl)thiazole <=> Diphosphate + Thiamin monophosphate (R03223, EC 2.5.1.3). Catalysed by thiamine-phosphate pyrophosphorylase: RLEG3_04835, RLEG3_28895.

[Thiamine biosynthesis, archaea, AIR (+ NAD+) => TMP/TPP (module M00896, partly present)]
Step 1: Glycine + NAD+ => ADP-5-ethyl-4-methylthiazole-2-carboxylate. Reaction R12026. No gene is listed for this step.
Step 2: ADP-5-ethyl-4-methylthiazole-2-carboxylate => 2-(2-Carboxy-4-methylthiazol-5-yl)ethyl phosphate. Reaction R10711. No gene is listed for this step.
Step 3: New starting compound: Aminoimidazole ribotide => 4-Amino-2-methyl-5-(phosphooxymethyl)pyrimidine. Aminoimidazole ribotide + S-Adenosyl-L-methionine <=> 4-Amino-2-methyl-5-(phosphooxymethyl)pyrimidine + 5'-Deoxyadenosine + L-Methionine + Formate + CO (R03472, EC 4.1.99.17). Catalysed by phosphomethylpyrimidine synthase: RLEG3_02925.
Step 4: 4-Amino-2-methyl-5-(phosphooxymethyl)pyrimidine => 4-Amino-5-hydroxymethyl-2-methylpyrimidine diphosphate. Reaction R04509 (RLEG3_04830), as in step 3 of module M00899.
Step 5: 4-Amino-5-hydroxymethyl-2-methylpyrimidine diphosphate + 2-(2-Carboxy-4-methylthiazol-5-yl)ethyl phosphate => Thiamin monophosphate. 4-Amino-5-hydroxymethyl-2-methylpyrimidine diphosphate + 2-(2-Carboxy-4-methylthiazol-5-yl)ethyl phosphate <=> Thiamin monophosphate + Diphosphate + CO2 (R10712, EC 2.5.1.3). Catalysed by thiamine-phosphate pyrophosphorylase: RLEG3_04835, RLEG3_28895.
Step 6: Thiamin monophosphate => Thiamin diphosphate. Reaction R00617. No gene is listed for this step.

[Further reactions]
* Glycine => Iminoglycine. Glycine + Oxygen <=> Iminoglycine + Hydrogen peroxide (R07463, EC 1.4.3.19). Catalysed by glycine oxidase: RLEG3_02930, RLEG3_26350.
* Thiamin monophosphate => Thiamine. Thiamin monophosphate + H2O <=> Thiamine + Orthophosphate (R02135, EC 3.1.3.100). Catalysed by ribosome biogenesis GTPase / thiamine phosphate phosphatase: RLEG3_01265.
* Thiamine => Thiamin diphosphate. ATP + Thiamine <=> AMP + Thiamin diphosphate (R00619, EC 2.7.6.2). Catalysed by thiamine pyrophosphokinase: RLEG3_31650.
* Thiamin diphosphate => Thiamin monophosphate. Thiamin diphosphate + H2O <=> Thiamin monophosphate + Orthophosphate (R00615, EC 3.6.1.-). Catalysed by ribosome biogenesis GTPase / thiamine phosphate phosphatase: RLEG3_01265.
* Thiamin diphosphate => Thiamin triphosphate. Thiamin diphosphate + ADP <=> Thiamin triphosphate + AMP (R11319, EC 2.7.4.3). Catalysed by adenylate kinase: RLEG3_17665.
* Thiamine => 4-Amino-5-hydroxymethyl-2-methylpyrimidine + 5-(2-Hydroxyethyl)-4-methylthiazole. Thiamine + H2O <=> 4-Amino-5-hydroxymethyl-2-methylpyrimidine + 5-(2-Hydroxyethyl)-4-methylthiazole + H+ (R02133, EC 3.5.99.2). Catalysed by thiaminase (transcriptional activator TenA): RLEG3_33765, RLEG3_01155.
* 4-Amino-5-aminomethyl-2-methylpyrimidine => 4-Amino-5-hydroxymethyl-2-methylpyrimidine. 4-Amino-5-aminomethyl-2-methylpyrimidine + H2O <=> 4-Amino-5-hydroxymethyl-2-methylpyrimidine + Ammonia (R09993, EC 3.5.99.2). Catalysed by thiaminase (transcriptional activator TenA): RLEG3_33765, RLEG3_01155.
* D-Glyceraldehyde 3-phosphate + Pyruvate => 1-Deoxy-D-xylulose 5-phosphate. Pyruvate + D-Glyceraldehyde 3-phosphate <=> 1-Deoxy-D-xylulose 5-phosphate + CO2 (R05636, EC 2.2.1.7). Catalysed by 1-deoxy-D-xylulose-5-phosphate synthase: RLEG3_13180.
* [Enzyme]-cysteine + L-Cysteine => [Enzyme]-S-sulfanylcysteine. [Enzyme]-cysteine + L-Cysteine <=> [Enzyme]-S-sulfanylcysteine + L-Alanine (R07460, EC 2.8.1.7). Catalysed by cysteine desulfurase: RLEG3_03925, RLEG3_21215.

[Modules complete in this genome]
* Thiamine salvage pathway, HMP/HET => TMP (M00899)
